One subsystem of Achromobacter xylosoxidans GCA_900009125.1 (cristalzucsd/Achromobacter_xylosoxidans), a genome-scale metabolic model of Achromobacter xylosoxidans: 159 reactions and 31 genes.
The model file names no subsystems; reactions are grouped by the subsystem or pathway that their identifiers have in BiGG, VMH, KEGG or MetaCyc, so a group may be only a fragment of its pathway.

reaction | equation | compartment | EC | gene rule | PMID
Lysophospholipase L2 (2-acylglycerophosphoethanolamine, n-C18:0) | H2O + 2-Acyl-sn-glycero-3-phosphoethanolamine (n-C18:0) → H+ + Octadecanoate (n-C18:0) + Sn-Glycero-3-phosphoethanolamine | cytoplasm | 3.1.1.5 | G_CUR72146__46__1 | -
Glycerophosphodiester phosphodiesterase (Glycerophosphoethanolamine) | Sn-Glycero-3-phosphoethanolamine + H2O → H+ + Glycerol 3-phosphate + Ethanolamine | cytoplasm | 3.1.4.46, 3.1.4.2 | G_CUR75767__46__1 | -
Phosphatidylglycerol synthase (n-C18:0) | Glycerol 3-phosphate + CDP-1,2-dioctadecanoylglycerol → H+ + CMP + Phosphatidylglycerophosphate (dioctadecanoyl, n-C18:0) | cytoplasm | 2.7.8.5 | G_CUR78765__46__1 | -
Phosphatidylglycerol phosphate phosphatase (n-C18:0) | H2O + Phosphatidylglycerophosphate (dioctadecanoyl, n-C18:0) → Phosphate + Phosphatidylglycerol (dioctadecanoyl, n-C18:0) | cytoplasm | 3.1.3.27 | G_CUR73445__46__1 | -
Glycerol-3-phosphate acyltransferase (C14:1) | Glycerol 3-phosphate + Cis-tetradec-7-enoyl-[acyl-carrier protein] (n-C14:1) → 1-tetradec-7-enoyl-sn-glycerol 3-phosphate + Acyl carrier protein | cytoplasm | 2.3.1.15 | G_CUR71197__46__1 | -
1-tetradec-7-enoyl-sn-glycerol 3-phosphate O-acyltransferase (n-C14:1) | Cis-tetradec-7-enoyl-[acyl-carrier protein] (n-C14:1) + 1-tetradec-7-enoyl-sn-glycerol 3-phosphate → 1,2-ditetradec-7-enoyl-sn-glycerol 3-phosphate + Acyl carrier protein | cytoplasm | 2.3.1.51 | G_CUR72001__46__1 or G_CUR71740__46__1 | -
CDP-diacylglycerol synthetase (n-C14:1) | H+ + 1,2-ditetradec-7-enoyl-sn-glycerol 3-phosphate + CTP → CDP-1,2-ditetradec-7-enoylglycerol + Diphosphate | cytoplasm | 2.7.7.41 | G_CUR75485__46__1 | -
Phosphatidylglycerol synthase (n-C14:1) | Glycerol 3-phosphate + CDP-1,2-ditetradec-7-enoylglycerol → Phosphatidylglycerophosphate (ditetradec-7-enoyl, n-C14:1) + H+ + CMP | cytoplasm | - | G_CUR72763__46__1 | -
Phosphatidylglycerol phosphate phosphatase (n-C14:1) | Phosphatidylglycerophosphate (ditetradec-7-enoyl, n-C14:1) + H2O → Phosphate + Phosphatidylglycerol (ditetradec-7-enoyl, n-C14:1) | cytoplasm | - | G_CUR73445__46__1 | -
Phosphatidylserine syntase (n-C14:1) | L-Serine + CDP-1,2-ditetradec-7-enoylglycerol → H+ + CMP + Phosphatidylserine (ditetradec-7-enoyl, n-C14:1) | cytoplasm | - | G_CUR71371__46__1 | -
Phosphatidylserine decarboxylase (n-C14:1) | H+ + Phosphatidylserine (ditetradec-7-enoyl, n-C14:1) → Phosphatidylethanolamine (ditetradec-7-enoyl, n-C14:1) + CO2 | cytoplasm | - | G_CUR75988__46__1 | -
Glycerol-3-phosphate acyltransferase (C18:1) | Glycerol 3-phosphate + Cis-octadec-11-enoyl-[acyl-carrier protein] (n-C18:1) → 1-octadec-11-enoyl-sn-glycerol 3-phosphate + Acyl carrier protein | cytoplasm | 2.3.1.15 | G_CUR71197__46__1 | -
1-octadec-7-enoyl-sn-glycerol 3-phosphate O-acyltransferase (n-C18:1) | 1-octadec-11-enoyl-sn-glycerol 3-phosphate + Cis-octadec-11-enoyl-[acyl-carrier protein] (n-C18:1) → 1,2-dioctadec-11-enoyl-sn-glycerol 3-phosphate + Acyl carrier protein | cytoplasm | 2.3.1.51 | G_CUR72001__46__1 or G_CUR71740__46__1 | -
CDP-diacylglycerol synthetase (n-C18:1) | H+ + 1,2-dioctadec-11-enoyl-sn-glycerol 3-phosphate + CTP → Diphosphate + CDP-1,2-dioctadec-11-enoylglycerol | cytoplasm | 2.7.7.41 | G_CUR75485__46__1 | -
Phosphatidylglycerol synthase (n-C18:1) | Glycerol 3-phosphate + CDP-1,2-dioctadec-11-enoylglycerol → H+ + CMP + Phosphatidylglycerophosphate (dioctadec-11-enoyl, n-C18:1) | cytoplasm | 2.7.8.5 | G_CUR78765__46__1 | -
Phosphatidylglycerol phosphate phosphatase (n-C18:1) | H2O + Phosphatidylglycerophosphate (dioctadec-11-enoyl, n-C18:1) → Phosphate + Phosphatidylglycerol (dioctadec-11-enoyl, n-C18:1) | cytoplasm | 3.1.3.27 | G_CUR73445__46__1 | -
Cyclopropane fatty acid synthase (Phosphatidylglycerol, n-C18:0) | 2 S-Adenosyl-L-methionine + Phosphatidylglycerol (dioctadec-11-enoyl, n-C18:1) → 2 H+ + 2 S-Adenosyl-L-homocysteine + Cyclopropane phosphatidylglycerol (dioctadec-11,12-cyclo-anoyl, n-C18:0 cyclo) | cytoplasm | 2.1.1.79 | G_CUR77294__46__1 or G_CUR78850__46__1 | -
Phosphatidylserine syntase (n-C18:1) | L-Serine + CDP-1,2-dioctadec-11-enoylglycerol → H+ + Phosphatidylserine (dioctadec-11-enoyl, n-C18:1) + CMP | cytoplasm | 2.7.8.8 | G_CUR71371__46__1 | -
Phosphatidylserine decarboxylase (n-C18:1) | H+ + Phosphatidylserine (dioctadec-11-enoyl, n-C18:1) → Phosphatidylethanolamine (dioctadec-11-enoyl, n-C18:1) + CO2 | cytoplasm | 4.1.1.65 | G_CUR75988__46__1 | -
Cyclopropane fatty acid synthase (Phosphatidylethanolamine, n-C18:0) | 2 S-Adenosyl-L-methionine + Phosphatidylethanolamine (dioctadec-11-enoyl, n-C18:1) → 2 H+ + 2 S-Adenosyl-L-homocysteine + Cyclopropane phosphatidylethanolamine (dioctadec-11,12-cyclo-anoyl, n-C18:0 cyclo) | cytoplasm | 2.1.1.79 | G_CUR77294__46__1 or G_CUR78850__46__1 | -
Glycerol-3-phosphate acyltransferase (C16:0) | Glycerol 3-phosphate + Palmitoyl-ACP (n-C16:0ACP) → 1-hexadecanoyl-sn-glycerol 3-phosphate + Acyl carrier protein | cytoplasm | 2.3.1.15 | G_CUR71197__46__1 | -
1-hexadecanoyl-sn-glycerol 3-phosphate O-acyltransferase (n-C16:0) | 1-hexadecanoyl-sn-glycerol 3-phosphate + Palmitoyl-ACP (n-C16:0ACP) → 1,2-dihexadecanoyl-sn-glycerol 3-phosphate + Acyl carrier protein | cytoplasm | 2.3.1.51 | G_CUR72001__46__1 or G_CUR71740__46__1 | -
CDP-diacylglycerol synthetase (n-C16:0) | 1,2-dihexadecanoyl-sn-glycerol 3-phosphate + H+ + CTP → Diphosphate + CDP-1,2-dihexadecanoylglycerol | cytoplasm | 2.7.7.41 | G_CUR75485__46__1 | -
Phosphatidylglycerol synthase (n-C16:0) | Glycerol 3-phosphate + CDP-1,2-dihexadecanoylglycerol → H+ + Phosphatidylglycerophosphate (dihexadecanoyl, n-C16:0) + CMP | cytoplasm | 2.7.8.5 | G_CUR78765__46__1 | -
Phosphatidylglycerol phosphate phosphatase (n-C16:0) | Phosphatidylglycerophosphate (dihexadecanoyl, n-C16:0) + H2O → Phosphate + Phosphatidylglycerol (dihexadecanoyl, n-C16:0) | cytoplasm | 3.1.3.27 | G_CUR73445__46__1 | -
Phosphatidylserine syntase (n-C16:0) | L-Serine + CDP-1,2-dihexadecanoylglycerol → H+ + Phosphatidylserine (dihexadecanoyl, n-C16:0) + CMP | cytoplasm | 2.7.8.8 | G_CUR71371__46__1 | -
Phosphatidylserine decarboxylase (n-C16:0) | H+ + Phosphatidylserine (dihexadecanoyl, n-C16:0) → Phosphatidylethanolamine (dihexadecanoyl, n-C16:0) + CO2 | cytoplasm | 4.1.1.65 | G_CUR75988__46__1 | -
Glycerol-3-phosphate acyltransferase (C16:1) | Glycerol 3-phosphate + Cis-hexadec-9-enoyl-[acyl-carrier protein] (n-C16:1) → 1-hexadec-9-enoyl-sn-glycerol 3-phosphate + Acyl carrier protein | cytoplasm | 2.3.1.15 | G_CUR71197__46__1 | -
1-hexadec-7-enoyl-sn-glycerol 3-phosphate O-acyltransferase (n-C16:1) | Cis-hexadec-9-enoyl-[acyl-carrier protein] (n-C16:1) + 1-hexadec-9-enoyl-sn-glycerol 3-phosphate → 1,2-dihexadec-9-enoyl-sn-glycerol 3-phosphate + Acyl carrier protein | cytoplasm | 2.3.1.51 | G_CUR72001__46__1 or G_CUR71740__46__1 | -
CDP-diacylglycerol synthetase (n-C16:1) | H+ + CTP + 1,2-dihexadec-9-enoyl-sn-glycerol 3-phosphate → CDP-1,2-dihexadec-9-enoylglycerol + Diphosphate | cytoplasm | 2.7.7.41 | G_CUR75485__46__1 | -
Phosphatidylserine syntase (n-C16:1) | CDP-1,2-dihexadec-9-enoylglycerol + L-Serine → H+ + Phosphatidylserine (dihexadec-9-enoyl, n-C16:1) + CMP | cytoplasm | 2.7.8.8 | G_CUR71371__46__1 | -
Phosphatidylserine decarboxylase (n-C16:1) | H+ + Phosphatidylserine (dihexadec-9-enoyl, n-C16:1) → Phosphatidylethanolamine (dihexadec-9enoyl, n-C16:1) + CO2 | cytoplasm | 4.1.1.65 | G_CUR75988__46__1 | -
Cyclopropane fatty acid synthase (Phosphatidylethanolamine, n-C16:0) | 2 S-Adenosyl-L-methionine + Phosphatidylethanolamine (dihexadec-9enoyl, n-C16:1) → 2 H+ + Cyclopropane phosphatidylethanolamine (dihexadec-9,10-cyclo-anoyl, n-C16:0 cyclo) + 2 S-Adenosyl-L-homocysteine | cytoplasm | 2.1.1.79 | G_CUR77294__46__1 or G_CUR78850__46__1 | -
Phosphatidylglycerol synthase (n-C16:1) | CDP-1,2-dihexadec-9-enoylglycerol + Glycerol 3-phosphate → H+ + Phosphatidylglycerophosphate (dihexadec-9-enoyl, n-C16:1) + CMP | cytoplasm | 2.7.8.5 | G_CUR78765__46__1 | -
Phosphatidylglycerol phosphate phosphatase (n-C16:1) | Phosphatidylglycerophosphate (dihexadec-9-enoyl, n-C16:1) + H2O → Phosphatidylglycerol (dihexadec-9-enoyl, n-C16:1) + Phosphate | cytoplasm | 3.1.3.27 | G_CUR73445__46__1 | -
Cyclopropane fatty acid synthase (Phosphatidylglycerol, n-C16:0) | Phosphatidylglycerol (dihexadec-9-enoyl, n-C16:1) + 2 S-Adenosyl-L-methionine → 2 H+ + 2 S-Adenosyl-L-homocysteine + Cyclopropane phosphatidylglycerol (dihexadec-9,10-cyclo-anoyl, n-C16:0 cyclo) | cytoplasm | 2.1.1.79 | G_CUR77294__46__1 or G_CUR78850__46__1 | -
Phosphatidylglycerol synthase (n-C14:0) | Glycerol 3-phosphate + CDP-1,2-ditetradecanoylglycerol → H+ + Phosphatidylglycerophosphate (ditetradecanoyl, n-C14:0) + CMP | cytoplasm | - | G_CUR78765__46__1 | -
Phosphatidylglycerol phosphate phosphatase (n-C14:0) | Phosphatidylglycerophosphate (ditetradecanoyl, n-C14:0) + H2O → Phosphate + Phosphatidylglycerol (ditetradecanoyl, n-C14:0) | cytoplasm | - | G_CUR73445__46__1 | -
Glycerol-3-phosphate acyltransferase (C12:0) | Glycerol 3-phosphate + Dodecanoyl-ACP (n-C12:0ACP) → 1-dodecanoyl-sn-glycerol 3-phosphate + Acyl carrier protein | cytoplasm | 2.3.1.15 | G_CUR71197__46__1 | -
1-tetradecanoyl-sn-glycerol 3-phosphate O-acyltransferase (n-C12:0) | Dodecanoyl-ACP (n-C12:0ACP) + 1-dodecanoyl-sn-glycerol 3-phosphate → 1,2-didodecanoyl-sn-glycerol 3-phosphate + Acyl carrier protein | cytoplasm | 2.3.1.51 | G_CUR72001__46__1 or G_CUR71740__46__1 | -
CDP-diacylglycerol synthetase (n-C12:0) | H+ + CTP + 1,2-didodecanoyl-sn-glycerol 3-phosphate → CDP-1,2-didodecanoylglycerol + Diphosphate | cytoplasm | 2.7.7.41 | G_CUR75485__46__1 | -
Phosphatidylglycerol synthase (n-C12:0) | CDP-1,2-didodecanoylglycerol + Glycerol 3-phosphate → H+ + CMP + Phosphatidylglycerophosphate (didodecanoyl, n-C12:0) | cytoplasm | 2.7.8.5 | G_CUR78765__46__1 | -
Phosphatidylglycerol phosphate phosphatase (n-C14:0) | H2O + Phosphatidylglycerophosphate (didodecanoyl, n-C12:0) → Phosphate + Phosphatidylglycerol (didodecanoyl, n-C12:0) | cytoplasm | 3.1.3.27 | G_CUR73445__46__1 | -
Phosphatidylserine syntase (n-C12:0) | CDP-1,2-didodecanoylglycerol + L-Serine → H+ + Phosphatidylserine (didodecanoyl, n-C12:0) + CMP | cytoplasm | 2.7.8.8 | G_CUR71371__46__1 | -
Phosphatidylserine decarboxylase (n-C12:0) | H+ + Phosphatidylserine (didodecanoyl, n-C12:0) → Phosphatidylethanolamine (didodecanoyl, n-C12:0) + CO2 | cytoplasm | 4.1.1.65 | G_CUR75988__46__1 | -
Acyl-phosphate:glycerol-3-phosphate acyltransferase (C12:0) | Glycerol 3-phosphate + Dodecanoly-phosphate (n-C12:0) → H+ + Phosphate + 1-dodecanoyl-sn-glycerol 3-phosphate | cytoplasm | - | G_CUR75738__46__1 | -
Acyl-phosphate:glycerol-3-phosphate acyltransferase (C18:0) | Glycerol 3-phosphate + Octadecanoyl-phosphate (n-C18:0) → H+ + Phosphate + 1-octadecanoyl-sn-glycerol 3-phosphate | cytoplasm | - | G_CUR75738__46__1 | -
1-octadecanoyl-sn-glycerol 3-phosphate O-acyltransferase (n-C18:0) | Octadecanoyl-ACP (n-C18:0ACP) + 1-octadecanoyl-sn-glycerol 3-phosphate → 1,2-dioctadecanoyl-sn-glycerol 3-phosphate + Acyl carrier protein | cytoplasm | 2.3.1.51 | G_CUR72001__46__1 or G_CUR71740__46__1 | -
CDP-diacylglycerol synthetase (n-C18:0) | H+ + CTP + 1,2-dioctadecanoyl-sn-glycerol 3-phosphate → CDP-1,2-dioctadecanoylglycerol + Diphosphate | cytoplasm | 2.7.7.41 | G_CUR75485__46__1 | -
Phosphatidylserine syntase (n-C18:0) | L-Serine + CDP-1,2-dioctadecanoylglycerol → H+ + Phosphatidylserine (dioctadecanoyl, n-C18:0) + CMP | cytoplasm | 2.7.8.8 | G_CUR71371__46__1 | -
Phosphatidylserine decarboxylase (n-C18:0) | H+ + Phosphatidylserine (dioctadecanoyl, n-C18:0) → Phosphatidylethanolamine (dioctadecanoyl, n-C18:0) + CO2 | cytoplasm | 4.1.1.65 | G_CUR75988__46__1 | -
Acyl-phosphate:glycerol-3-phosphate acyltransferase (C16:1) | Glycerol 3-phosphate + Hexadecanoyl-phosphate (n-C16:1) → H+ + Phosphate + 1-hexadec-9-enoyl-sn-glycerol 3-phosphate | cytoplasm | - | G_CUR75738__46__1 | -
Acyl-phosphate:glycerol-3-phosphate acyltransferase (C16:0) | Glycerol 3-phosphate + Hexadecanoyl-phosphate (n-C16:0) → H+ + 1-hexadecanoyl-sn-glycerol 3-phosphate + Phosphate | cytoplasm | - | G_CUR75738__46__1 | -
Acyl-phosphate:glycerol-3-phosphate acyltransferase (C18:1) | Glycerol 3-phosphate + Octadecanoyl-phosphate (n-C18:1) → 1-octadec-11-enoyl-sn-glycerol 3-phosphate + H+ + Phosphate | cytoplasm | - | G_CUR75738__46__1 | -
Acyl-phosphate:glycerol-3-phosphate acyltransferase (C14:1) | Glycerol 3-phosphate + Tetradecanoyl-phosphate (n-C14:1) → H+ + Phosphate + 1-tetradec-7-enoyl-sn-glycerol 3-phosphate | cytoplasm | - | G_CUR75738__46__1 | -
Acyl-phosphate:glycerol-3-phosphate acyltransferase (C14:0) | Glycerol 3-phosphate + Tetradecanoyl-phosphate (n-C14:0) → H+ + Phosphate + 1-tetradecanoyl-sn-glycerol 3-phosphate | cytoplasm | - | G_CUR75738__46__1 | -
1-tetradecanoyl-sn-glycerol 3-phosphate O-acyltransferase (n-C14:0) | 1-tetradecanoyl-sn-glycerol 3-phosphate + Myristoyl-ACP (n-C14:0ACP) → 1,2-ditetradecanoyl-sn-glycerol 3-phosphate + Acyl carrier protein | cytoplasm | 2.3.1.51 | G_CUR72001__46__1 or G_CUR71740__46__1 | -
CDP-diacylglycerol synthetase (n-C14:0) | H+ + CTP + 1,2-ditetradecanoyl-sn-glycerol 3-phosphate → CDP-1,2-ditetradecanoylglycerol + Diphosphate | cytoplasm | 2.7.7.41 | G_CUR75485__46__1 | -
Glycerol-3-phosphate acyltransferase (C18:0) | Glycerol 3-phosphate + Octadecanoyl-ACP (n-C18:0ACP) → 1-octadecanoyl-sn-glycerol 3-phosphate + Acyl carrier protein | cytoplasm | 2.3.1.15 | G_CUR75738__46__1 | -
Glycerol-3-phosphate acyltransferase (C14:0) | Glycerol 3-phosphate + Myristoyl-ACP (n-C14:0ACP) → 1-tetradecanoyl-sn-glycerol 3-phosphate + Acyl carrier protein | cytoplasm | 2.3.1.15 | G_CUR71201__46__1 | -
2-acyl-glycerophospho-glycerol acyltransferase (n-C18:0) | Octadecanoate (n-C18:0) + 2-Acyl-sn-glycero-3-phosphoglycerol (n-C18:0) + ATP → Diphosphate + Phosphatidylglycerol (dioctadecanoyl, n-C18:0) + AMP | cytoplasm | - | G_CUR72021__46__1 | -
2-acyl-glycerophospho-ethanolamine acyltransferase (n-C18:0) | Octadecanoate (n-C18:0) + ATP + 2-Acyl-sn-glycero-3-phosphoethanolamine (n-C18:0) → Diphosphate + Phosphatidylethanolamine (dioctadecanoyl, n-C18:0) + AMP | cytoplasm | 2.3.1.40 | G_CUR71789__46__1 or G_CUR78378__46__1 or G_CUR78812__46__1 or G_CUR76920__46__1 or G_CUR73985__46__1 or G_CUR72021__46__1 | -
Phosphatidylglycerol phosphate phosphatase (periplasm, n-C14:0) | H2O + Phosphatidylglycerophosphate (ditetradecanoyl, n-C14:0) → Phosphatidylglycerol (ditetradecanoyl, n-C14:0) + Phosphate | periplasm | - | G_CUR73445__46__1 | -
Cardiolipin synthase (periplasmic, n-C14:0) | 2 Phosphatidylglycerol (ditetradecanoyl, n-C14:0) ⇌ Cardiolipin (tetratetradecanoyl, n-C14:0) + Glycerol | periplasm | - | G_CUR78124__46__1 or G_CUR72765__46__1 or G_CUR78633__46__1 | -
Cardiolipin synthase (periplasmic, n-C18:1) | 2 Phosphatidylglycerol (dioctadec-11-enoyl, n-C18:1) ⇌ Glycerol + Cardiolipin (tetraoctadec-11-enoyl, n-C18:1) | periplasm | - | G_CUR78124__46__1 or G_CUR78633__46__1 | -
Cardiolipin synthase (periplasmic, n-C14:1) | 2 Phosphatidylglycerol (ditetradec-7-enoyl, n-C14:1) ⇌ Cardiolipin (tetratetradec-7-enoyl, n-C14:1) + Glycerol | periplasm | - | G_CUR78124__46__1 or G_CUR72765__46__1 or G_CUR78633__46__1 | -
Cardiolipin synthase (periplasmic, n-C16:1) | 2 Phosphatidylglycerol (dihexadec-9-enoyl, n-C16:1) ⇌ Glycerol + Cardiolipin (tetrahexadec-9-enoyl, n-C16:1) | periplasm | - | - | -
Cardiolipin hydrolase (periplasm, n-C16:1) | H2O + Cardiolipin (tetrahexadec-9-enoyl, n-C16:1) → H+ + 1,2-dihexadec-9-enoyl-sn-glycerol 3-phosphate + Phosphatidylglycerol (dihexadec-9-enoyl, n-C16:1) | periplasm | - | - | -
Cardiolipin synthase (periplasmic, n-C18:0) | 2 Phosphatidylglycerol (dioctadecanoyl, n-C18:0) ⇌ Glycerol + Cardiolipin (tetraoctadecanoyl, n-C18:0) | periplasm | - | G_CUR78124__46__1 | -
Cardiolipin synthase (periplasmic, n-C12:0) | 2 Phosphatidylglycerol (didodecanoyl, n-C12:0) ⇌ Cardiolipin (tetradodecanoyl, n-C12:0) + Glycerol | periplasm | - | G_CUR78124__46__1 | -
Cardiolipin synthase (periplasmic, n-C16:0) | 2 Phosphatidylglycerol (dihexadecanoyl, n-C16:0) ⇌ Glycerol + Cardiolipin (tetrahexadecanoyl, n-C16:0) | periplasm | - | G_CUR78124__46__1 | -
Phosphatidylglycerol phosphate phosphatase (periplasm, n-C14:1) | H2O + Phosphatidylglycerophosphate (ditetradec-7-enoyl, n-C14:1) → Phosphatidylglycerol (ditetradec-7-enoyl, n-C14:1) + Phosphate | periplasm | - | G_CUR73445__46__1 | -
Phospholipase A2 (phosphatidylglycerol, n-C14:1) (periplasm) | H2O + Phosphatidylglycerol (ditetradec-7-enoyl, n-C14:1) → H+ + Tetradecenoate (n-C14:1) + 1-Acyl-sn-glycero-3-phosphoglycerol (n-C14:1) | periplasm | - | G_CUR78716__46__1 | -
Lysophospholipase L1 (2-acylglycerophosphoglycerol, n-C14:1) (periplasm) | H2O + 1-Acyl-sn-glycero-3-phosphoglycerol (n-C14:1) → H+ + Tetradecenoate (n-C14:1) + Glycerophosphoglycerol | periplasm | - | G_CUR75772__46__1 | -
Glycerophosphodiester phosphodiesterase (Glycerophosphoglycerol) | H2O + Glycerophosphoglycerol → H+ + Glycerol + Glycerol 3-phosphate | periplasm | 3.1.4.46 | G_CUR75767__46__1 | -
Phosphatidylglycerol phosphate phosphatase (periplasm, n-C16:0) | H2O + Phosphatidylglycerophosphate (dihexadecanoyl, n-C16:0) → Phosphatidylglycerol (dihexadecanoyl, n-C16:0) + Phosphate | periplasm | 3.1.3.27 | G_CUR73445__46__1 | -
Phosphatidylglycerol phosphate phosphatase (periplasm, n-C18:0) | H2O + Phosphatidylglycerophosphate (dioctadecanoyl, n-C18:0) → Phosphatidylglycerol (dioctadecanoyl, n-C18:0) + Phosphate | periplasm | 3.1.3.27 | G_CUR73445__46__1 | -
Lysophospholipase L2 (2-acylglycerophosphotidate, n-C14:1) | 2-tetradec-7-enoyl-sn-glycerol 3-phosphate + H2O → 2 H+ + Glycerol 3-phosphate + Tetradecenoate (n-C14:1) | cytoplasm | 3.1.1.5 | G_CUR72146__46__1 | -
2-acyl-glycerophospho-ethanolamine acyltransferase (n-C14:1) | ATP + Tetradecenoate (n-C14:1) + 2-Acyl-sn-glycero-3-phosphoethanolamine (n-C14:1) → Phosphatidylethanolamine (ditetradec-7-enoyl, n-C14:1) + Diphosphate + AMP | cytoplasm | - | G_CUR72021__46__1 | -
2-acyl-glycerophospho-glycerol acyltransferase (n-C14:1) | ATP + 2-Acyl-sn-glycero-3-phosphoglycerol (n-C14:1) + Tetradecenoate (n-C14:1) → Diphosphate + Phosphatidylglycerol (ditetradec-7-enoyl, n-C14:1) + AMP | cytoplasm | - | G_CUR71789__46__1 or G_CUR78378__46__1 or G_CUR78812__46__1 or G_CUR76920__46__1 or G_CUR73985__46__1 or G_CUR72021__46__1 | -
Lysophospholipase L1 (2-acylglycerophosphotidate, n-C14:1) (periplasm) | H2O + 1-tetradec-7-enoyl-sn-glycerol 3-phosphate → H+ + Tetradecenoate (n-C14:1) + Glycerol 3-phosphate | periplasm | 3.1.1.5 | G_CUR72146__46__1 | -
Lysophospholipase L1 (2-acylglycerophosphotidate, n-C18:0) (periplasm) | 1-octadecanoyl-sn-glycerol 3-phosphate + H2O → H+ + Octadecanoate (n-C18:0) + Glycerol 3-phosphate | periplasm | 3.1.1.5 | G_CUR72146__46__1 | -
Phosphatidylglycerol phosphate phosphatase (periplasm, n-C14:0) | H2O + Phosphatidylglycerophosphate (didodecanoyl, n-C12:0) → Phosphatidylglycerol (didodecanoyl, n-C12:0) + Phosphate | periplasm | 3.1.3.27 | G_CUR73445__46__1 | -
Phosphatidylglycerol phosphate phosphatase (periplasm, n-C18:1) | H2O + Phosphatidylglycerophosphate (dioctadec-11-enoyl, n-C18:1) → Phosphatidylglycerol (dioctadec-11-enoyl, n-C18:1) + Phosphate | periplasm | 3.1.3.27 | G_CUR73445__46__1 | -
Lysophospholipase L2 (2-acylglycerophosphoethanolamine, n-C16:0) | 2-Acyl-sn-glycero-3-phosphoethanolamine (n-C16:0) + H2O → H+ + Sn-Glycero-3-phosphoethanolamine + Hexadecanoate (n-C16:0) | cytoplasm | 3.1.1.5 | G_CUR72146__46__1 | -
2-acyl-glycerophospho-ethanolamine acyltransferase (n-C16:0) | ATP + 2-Acyl-sn-glycero-3-phosphoethanolamine (n-C16:0) + Hexadecanoate (n-C16:0) → Diphosphate + Phosphatidylethanolamine (dihexadecanoyl, n-C16:0) + AMP | cytoplasm | 2.3.1.40 | G_CUR71789__46__1 or G_CUR78378__46__1 or G_CUR78812__46__1 or G_CUR76920__46__1 or G_CUR73985__46__1 or G_CUR72021__46__1 | -
2-acyl-glycerophospho-glycerol acyltransferase (n-C16:0) | ATP + 2-Acyl-sn-glycero-3-phosphoglycerol (n-C16:0) + Hexadecanoate (n-C16:0) → Diphosphate + Phosphatidylglycerol (dihexadecanoyl, n-C16:0) + AMP | cytoplasm | - | G_CUR72021__46__1 | -
Phosphatidylglycerol phosphate phosphatase (periplasm, n-C16:1) | H2O + Phosphatidylglycerophosphate (dihexadec-9-enoyl, n-C16:1) → Phosphatidylglycerol (dihexadec-9-enoyl, n-C16:1) + Phosphate | periplasm | 3.1.3.27 | G_CUR73445__46__1 | -
Lysophospholipase L1 (2-acylglycerophosphotidate, n-C12:0) (periplasm) | 1-dodecanoyl-sn-glycerol 3-phosphate + H2O → H+ + Dodecanoate (n-C12:0) + Glycerol 3-phosphate | periplasm | 3.1.1.5 | G_CUR72146__46__1 | -
Lysophospholipase L1 (2-acylglycerophosphotidate, n-C14:0) (periplasm) | H2O + 1-tetradecanoyl-sn-glycerol 3-phosphate → H+ + Tetradecanoate (n-C14:0) + Glycerol 3-phosphate | periplasm | 3.1.1.5 | G_CUR72146__46__1 | -
Lysophospholipase L2 (2-acylglycerophosphotidate, n-C12:0) | 2-dodecanoyl-sn-glycerol 3-phosphate + H2O → 2 H+ + Glycerol 3-phosphate + Dodecanoate (n-C12:0) | cytoplasm | 3.1.1.5 | G_CUR72146__46__1 | -
2-acyl-glycerophospho-ethanolamine acyltransferase (n-C12:0) | 2-Acyl-sn-glycero-3-phosphoethanolamine (n-C12:0) + ATP + Dodecanoate (n-C12:0) → Phosphatidylethanolamine (didodecanoyl, n-C12:0) + Diphosphate + AMP | cytoplasm | - | G_CUR71789__46__1 or G_CUR78378__46__1 or G_CUR78812__46__1 or G_CUR76920__46__1 or G_CUR73985__46__1 or G_CUR72021__46__1 | -
2-acyl-glycerophospho-glycerol acyltransferase (n-C12:0) | 2-Acyl-sn-glycero-3-phosphoglycerol (n-C12:0) + ATP + Dodecanoate (n-C12:0) → Phosphatidylglycerol (didodecanoyl, n-C12:0) + Diphosphate + AMP | cytoplasm | - | G_CUR71789__46__1 or G_CUR78378__46__1 or G_CUR78812__46__1 or G_CUR76920__46__1 or G_CUR73985__46__1 or G_CUR72021__46__1 | -
Lysophospholipase L1 (2-acylglycerophosphotidate, n-C16:1) (periplasm) | H2O + 1-hexadec-9-enoyl-sn-glycerol 3-phosphate → H+ + Glycerol 3-phosphate + Hexadecenoate (n-C16:1) | periplasm | - | G_CUR72146__46__1 | -
Lysophospholipase L1 (2-acylglycerophosphotidate, n-C16:0) (periplasm) | H2O + 1-hexadecanoyl-sn-glycerol 3-phosphate → Hexadecanoate (n-C16:0) + H+ + Glycerol 3-phosphate | periplasm | 3.1.1.5 | G_CUR72146__46__1 | -
Lysophospholipase L2 (2-acylglycerophosphotidate, n-C14:0) | 2-tetradecanoyl-sn-glycerol 3-phosphate + H2O → 2 H+ + Glycerol 3-phosphate + Tetradecanoate (n-C14:0) | cytoplasm | 3.1.1.5 | G_CUR72146__46__1 | -
2-acyl-glycerophospho-ethanolamine acyltransferase (n-C14:0) | 2-Acyl-sn-glycero-3-phosphoethanolamine (n-C14:0) + ATP + Tetradecanoate (n-C14:0) → Diphosphate + Phosphatidylethanolamine (ditetradecanoyl, n-C14:0) + AMP | cytoplasm | - | G_CUR71789__46__1 or G_CUR78378__46__1 or G_CUR78812__46__1 or G_CUR76920__46__1 or G_CUR73985__46__1 or G_CUR72021__46__1 | -
2-acyl-glycerophospho-glycerol acyltransferase (n-C14:0) | ATP + Tetradecanoate (n-C14:0) + 2-Acyl-sn-glycero-3-phosphoglycerol (n-C14:0) → Diphosphate + AMP + Phosphatidylglycerol (ditetradecanoyl, n-C14:0) | cytoplasm | - | G_CUR71789__46__1 or G_CUR78378__46__1 or G_CUR78812__46__1 or G_CUR76920__46__1 or G_CUR73985__46__1 or G_CUR72021__46__1 | -
Lysophospholipase L2 (2-acylglycerophosphotidate, n-C16:0) | 2-hexadecanoyl-sn-glycerol 3-phosphate + H2O → 2 H+ + Glycerol 3-phosphate + Hexadecanoate (n-C16:0) | cytoplasm | 3.1.1.5 | G_CUR72146__46__1 | -
Lysophospholipase L2 (2-acylglycerophosphotidate, n-C16:1) | H2O + 2-hexadec-9-enoyl-sn-glycerol 3-phosphate → 2 H+ + Hexadecenoate (n-C16:1) + Glycerol 3-phosphate | cytoplasm | - | G_CUR72146__46__1 | -
2-acyl-glycerophospho-ethanolamine acyltransferase (n-C16:1) | Hexadecenoate (n-C16:1) + ATP + 2-Acyl-sn-glycero-3-phosphoethanolamine (n-C16:1) → Diphosphate + Phosphatidylethanolamine (dihexadec-9enoyl, n-C16:1) + AMP | cytoplasm | - | G_CUR72021__46__1 | -
2-acyl-glycerophospho-glycerol acyltransferase (n-C16:1) | Hexadecenoate (n-C16:1) + ATP + 2-Acyl-sn-glycero-3-phosphoglycerol (n-C16:1) → Phosphatidylglycerol (dihexadec-9-enoyl, n-C16:1) + Diphosphate + AMP | cytoplasm | - | G_CUR71789__46__1 or G_CUR78378__46__1 or G_CUR78812__46__1 or G_CUR76920__46__1 or G_CUR73985__46__1 or G_CUR72021__46__1 | -
Lysophospholipase L2 (2-acylglycerophosphotidate, n-C18:0) | 2-octadecanoyl-sn-glycerol 3-phosphate + H2O → 2 H+ + Glycerol 3-phosphate + Octadecanoate (n-C18:0) | cytoplasm | 3.1.1.5 | G_CUR72146__46__1 | -
Aldose reductase (acetol) | H+ + Nicotinamide adenine dinucleotide - reduced + Acetol cytosol → Nicotinamide adenine dinucleotide + (R)-Propane-1,2-diol | cytoplasm | - | G_CUR78214__46__1 | -
Diacylglycerol kinase (n-C12:0) | ATP + 1,2-Diacyl-sn-glycerol (didodecanoyl, n-C12:0) → H+ + ADP + 1,2-didodecanoyl-sn-glycerol 3-phosphate | cytoplasm | - | G_CUR71285__46__1 | -
Phospholipase A1 (phosphatidate, n-C18:0) (periplasm) | H2O + 1,2-dioctadecanoyl-sn-glycerol 3-phosphate → Octadecanoate (n-C18:0) + 2-octadecanoyl-sn-glycerol 3-phosphate | periplasm | 3.1.1.32 | G_CUR78716__46__1 | -
Phospholipase A1 (phosphatidate, n-C16:0) (periplasm) | H2O + 1,2-dihexadecanoyl-sn-glycerol 3-phosphate → Hexadecanoate (n-C16:0) + 2-hexadecanoyl-sn-glycerol 3-phosphate | periplasm | 3.1.1.32 | G_CUR78716__46__1 | -
Phospholipase A1 (phosphatidate, n-C14:1) (periplasm) | H2O + 1,2-ditetradec-7-enoyl-sn-glycerol 3-phosphate → 2-tetradec-7-enoyl-sn-glycerol 3-phosphate + Tetradecenoate (n-C14:1) | periplasm | 3.1.1.32 | G_CUR78716__46__1 | -
Phospholipase A1 (phosphatidate, n-C14:0) (periplasm) | H2O + 1,2-ditetradecanoyl-sn-glycerol 3-phosphate → 2-tetradecanoyl-sn-glycerol 3-phosphate + Tetradecanoate (n-C14:0) | periplasm | 3.1.1.32 | G_CUR78716__46__1 | -
Phospholipase A1 (phosphatidate, n-C12:0) (periplasm) | H2O + 1,2-didodecanoyl-sn-glycerol 3-phosphate → Dodecanoate (n-C12:0) + 2-dodecanoyl-sn-glycerol 3-phosphate | periplasm | 3.1.1.32 | G_CUR78716__46__1 | -
Phospholipase A2 (phosphatidylethanolamine, n-C12:0) (periplasm) | H2O + Phosphatidylethanolamine (didodecanoyl, n-C12:0) → H+ + 1-Acyl-sn-glycero-3-phosphoethanolamine (n-C12:0) + Dodecanoate (n-C12:0) | periplasm | - | G_CUR78716__46__1 | -
Lysophospholipase L1 (2-acylglycerophosphoethanolamine, n-C12:0) (periplasm) | H2O + 1-Acyl-sn-glycero-3-phosphoethanolamine (n-C12:0) → H+ + Sn-Glycero-3-phosphoethanolamine + Dodecanoate (n-C12:0) | periplasm | - | G_CUR75772__46__1 | -
Glycerophosphodiester phosphodiesterase (Glycerophosphoethanolamine) | H2O + Sn-Glycero-3-phosphoethanolamine → H+ + Glycerol 3-phosphate + Ethanolamine | periplasm | 3.1.4.46, 3.1.4.2 | G_CUR75767__46__1 | -
Phospholipase A1 (phosphatidylethanolamine, n-C18:0) (periplasm) | H2O + Phosphatidylethanolamine (dioctadecanoyl, n-C18:0) → H+ + Octadecanoate (n-C18:0) + 2-Acyl-sn-glycero-3-phosphoethanolamine (n-C18:0) | periplasm | 3.1.1.32 | G_CUR78716__46__1 | -
Phospholipase A1 (phosphatidylethanolamine, n-C16:0) (periplasm) | H2O + Phosphatidylethanolamine (dihexadecanoyl, n-C16:0) → Hexadecanoate (n-C16:0) + H+ + 2-Acyl-sn-glycero-3-phosphoethanolamine (n-C16:0) | periplasm | 3.1.1.32 | G_CUR78716__46__1 | -
Phospholipase A1 (phosphatidylethanolamine, n-C14:0) (periplasm) | Phosphatidylethanolamine (ditetradecanoyl, n-C14:0) + H2O → 2-Acyl-sn-glycero-3-phosphoethanolamine (n-C14:0) + H+ + Tetradecanoate (n-C14:0) | periplasm | - | G_CUR78716__46__1 | -
Apolipoprotein N-acyltransferase (phosphatidylethanolamine, periplasm) | Applipoprotein + Phosphatidylethanolamine (dihexadecanoyl, n-C16:0) → Lipoprotein + 2-Acyl-sn-glycero-3-phosphoethanolamine (n-C16:0) | periplasm | - | G_CUR73792__46__1 | -
Lysophospholipase L1 (2-acylglycerophosphoglycerol, n-C18:0) (periplasm) | H2O + 1-Acyl-sn-glycero-3-phosphoglycerol (n-C18:0) → H+ + Octadecanoate (n-C18:0) + Glycerophosphoglycerol | periplasm | - | G_CUR75772__46__1 | -
Lysophospholipase L1 (2-acylglycerophosphoglycerol, n-C18:1) (periplasm) | H2O + 1-Acyl-sn-glycero-3-phosphoglycerol (n-C18:1) → Octadecenoate (n-C18:1) + H+ + Glycerophosphoglycerol | periplasm | - | G_CUR75772__46__1 | -
Lysophospholipase L1 (2-acylglycerophosphoethanolamine, n-C14:1) (periplasm) | H2O + 1-Acyl-sn-glycero-3-phosphoethanolamine (n-C14:1) → H+ + Sn-Glycero-3-phosphoethanolamine + Tetradecenoate (n-C14:1) | periplasm | - | G_CUR75772__46__1 | -
Lysophospholipase L1 (2-acylglycerophosphoethanolamine, n-C16:0) (periplasm) | H2O + 1-Acyl-sn-glycero-3-phosphoethanolamine (n-C16:0) → Hexadecanoate (n-C16:0) + H+ + Sn-Glycero-3-phosphoethanolamine | periplasm | - | G_CUR75772__46__1 | -
Lysophospholipase L1 (2-acylglycerophosphoethanolamine, n-C18:0) (periplasm) | H2O + 1-Acyl-sn-glycero-3-phosphoethanolamine (n-C18:0) → H+ + Sn-Glycero-3-phosphoethanolamine + Octadecanoate (n-C18:0) | periplasm | - | G_CUR75772__46__1 | -
Lysophospholipase L1 (2-acylglycerophosphoethanolamine, n-C18:1) (periplasm) | H2O + 1-Acyl-sn-glycero-3-phosphoethanolamine (n-C18:1) → Octadecenoate (n-C18:1) + H+ + Sn-Glycero-3-phosphoethanolamine | periplasm | - | G_CUR75772__46__1 | -
Lysophospholipase L1 (2-acylglycerophosphoglycerol, n-C16:0) (periplasm) | H2O + 1-Acyl-sn-glycero-3-phosphoglycerol (n-C16:0) → Hexadecanoate (n-C16:0) + H+ + Glycerophosphoglycerol | periplasm | - | G_CUR75772__46__1 | -
Lysophospholipase L1 (2-acylglycerophosphoglycerol, n-C16:1) (periplasm) | H2O + 1-Acyl-sn-glycero-3-phosphoglycerol (n-C16:1) → H+ + Glycerophosphoglycerol + Hexadecenoate (n-C16:1) | periplasm | - | G_CUR75772__46__1 | -
Lysophospholipase L1 (2-acylglycerophosphoglycerol, n-C12:0) (periplasm) | H2O + 1-Acyl-sn-glycero-3-phosphoglycerol (n-C12:0) → H+ + Glycerophosphoglycerol + Dodecanoate (n-C12:0) | periplasm | - | G_CUR75772__46__1 | -
Lysophospholipase L1 (2-acylglycerophosphoethanolamine, n-C14:0) (periplasm) | H2O + 1-Acyl-sn-glycero-3-phosphoethanolamine (n-C14:0) → H+ + Sn-Glycero-3-phosphoethanolamine + Tetradecanoate (n-C14:0) | periplasm | - | G_CUR75772__46__1 | -
Lysophospholipase L1 (2-acylglycerophosphoethanolamine, n-C16:1) (periplasm) | H2O + 1-Acyl-sn-glycero-3-phosphoethanolamine (n-C16:1) → H+ + Sn-Glycero-3-phosphoethanolamine + Hexadecenoate (n-C16:1) | periplasm | - | G_CUR75772__46__1 | -
Lysophospholipase L1 (2-acylglycerophosphoglycerol, n-C14:0) (periplasm) | H2O + 1-Acyl-sn-glycero-3-phosphoglycerol (n-C14:0) → H+ + Tetradecanoate (n-C14:0) + Glycerophosphoglycerol | periplasm | - | G_CUR75772__46__1 | -
Lysophospholipase L1 (2-acylglycerophosphotidate, n-C18:1) (periplasm) | H2O + 1-octadec-11-enoyl-sn-glycerol 3-phosphate → Octadecenoate (n-C18:1) + H+ + Glycerol 3-phosphate | periplasm | - | G_CUR75772__46__1 | -
Phosphatidylserine decarboxylase (n-C14:0) | H+ + Phosphatidylserine (ditetradecanoyl, n-C14:0) → Phosphatidylethanolamine (ditetradecanoyl, n-C14:0) + CO2 | cytoplasm | - | G_CUR75988__46__1 | -
Acyl-(acyl carrier protein):phosphate acyltransferase (C14:0) | H+ + Phosphate + Myristoyl-ACP (n-C14:0ACP) → Tetradecanoyl-phosphate (n-C14:0) + Acyl carrier protein | cytoplasm | - | G_CUR71197__46__1 and G_CUR71201__46__1 | -
Acylphosphatase (C14:0) | Tetradecanoyl-phosphate (n-C14:0) + H2O → 2 H+ + Phosphate + Tetradecanoate (n-C14:0) | cytoplasm | - | G_CUR72598__46__1 | -
Acyl-(acyl carrier protein):phosphate acyltransferase (C14:1) | H+ + Cis-tetradec-7-enoyl-[acyl-carrier protein] (n-C14:1) + Phosphate → Tetradecanoyl-phosphate (n-C14:1) + Acyl carrier protein | cytoplasm | - | G_CUR71197__46__1 and G_CUR71201__46__1 | -
Acylphosphatase (C14:1) | Tetradecanoyl-phosphate (n-C14:1) + H2O → 2 H+ + Phosphate + Tetradecenoate (n-C14:1) | cytoplasm | - | G_CUR72598__46__1 | -
Acyl-(acyl carrier protein):phosphate acyltransferase (C16:1) | H+ + Cis-hexadec-9-enoyl-[acyl-carrier protein] (n-C16:1) + Phosphate → Hexadecanoyl-phosphate (n-C16:1) + Acyl carrier protein | cytoplasm | - | G_CUR71201__46__1 | -
Acylphosphatase (C16:1) | Hexadecanoyl-phosphate (n-C16:1) + H2O → 2 H+ + Hexadecenoate (n-C16:1) + Phosphate | cytoplasm | - | G_CUR72598__46__1 | -
Acyl-(acyl carrier protein):phosphate acyltransferase (C18:0) | H+ + Phosphate + Octadecanoyl-ACP (n-C18:0ACP) → Octadecanoyl-phosphate (n-C18:0) + Acyl carrier protein | cytoplasm | - | G_CUR71201__46__1 | -
Acylphosphatase (C18:0) | H2O + Octadecanoyl-phosphate (n-C18:0) → 2 H+ + Octadecanoate (n-C18:0) + Phosphate | cytoplasm | - | G_CUR72598__46__1 | -
Acyl-(acyl carrier protein):phosphate acyltransferase (C12:0) | H+ + Phosphate + Dodecanoyl-ACP (n-C12:0ACP) → Dodecanoly-phosphate (n-C12:0) + Acyl carrier protein | cytoplasm | - | G_CUR71201__46__1 and G_CUR71197__46__1 | -
Acylphosphatase (C12:0) | Dodecanoly-phosphate (n-C12:0) + H2O → 2 H+ + Phosphate + Dodecanoate (n-C12:0) | cytoplasm | - | G_CUR72598__46__1 | -
Acyl-(acyl carrier protein):phosphate acyltransferase (C16:0) | H+ + Phosphate + Palmitoyl-ACP (n-C16:0ACP) → Hexadecanoyl-phosphate (n-C16:0) + Acyl carrier protein | cytoplasm | - | G_CUR71197__46__1 and G_CUR71201__46__1 | -
Acylphosphatase (C16:0) | Hexadecanoyl-phosphate (n-C16:0) + H2O → 2 H+ + Phosphate + Hexadecanoate (n-C16:0) | cytoplasm | - | G_CUR72598__46__1 | -
Acyl-(acyl carrier protein):phosphate acyltransferase (C18:1) | H+ + Phosphate + Cis-octadec-11-enoyl-[acyl-carrier protein] (n-C18:1) → Octadecanoyl-phosphate (n-C18:1) + Acyl carrier protein | cytoplasm | - | G_CUR71197__46__1 and G_CUR71201__46__1 | -
Acylphosphatase (C18:1) | H2O + Octadecanoyl-phosphate (n-C18:1) → 2 H+ + Octadecenoate (n-C18:1) + Phosphate | cytoplasm | - | G_CUR72598__46__1 | -
2-acyl-glycerophospho-glycerol acyltransferase (n-C18:1) | Octadecenoate (n-C18:1) + ATP + 2-Acyl-sn-glycero-3-phosphoglycerol (n-C18:1) → Diphosphate + Phosphatidylglycerol (dioctadec-11-enoyl, n-C18:1) + AMP | cytoplasm | - | G_CUR72021__46__1 | -
2-acyl-glycerophospho-ethanolamine acyltransferase (n-C18:1) | Octadecenoate (n-C18:1) + ATP + 2-Acyl-sn-glycero-3-phosphoethanolamine (n-C18:1) → Phosphatidylethanolamine (dioctadec-11-enoyl, n-C18:1) + Diphosphate + AMP | cytoplasm | - | G_CUR71789__46__1 or G_CUR78378__46__1 or G_CUR78812__46__1 or G_CUR76920__46__1 or G_CUR73985__46__1 or G_CUR72021__46__1 | -
Diacylglycerol kinase (n-C14:0) | ATP + 1,2-Diacyl-sn-glycerol (ditetradecanoyl, n-C14:0) → H+ + ADP + 1,2-ditetradecanoyl-sn-glycerol 3-phosphate | cytoplasm | - | G_CUR73449__46__1 | -
Diacylglycerol kinase (n-C16:0) | ATP + 1,2-Diacyl-sn-glycerol (dihexadecanoyl, n-C16:0) → 1,2-dihexadecanoyl-sn-glycerol 3-phosphate + H+ + ADP | cytoplasm | 2.7.1.107 | G_CUR73449__46__1 | -
Diacylglycerol kinase (n-C14:1) | ATP + 1,2-Diacyl-sn-glycerol (ditetradec-7-enoyl, n-C14:1) → H+ + 1,2-ditetradec-7-enoyl-sn-glycerol 3-phosphate + ADP | cytoplasm | - | G_CUR73449__46__1 | -
Diacylglycerol kinase (n-C16:1) | ATP + 1,2-Diacyl-sn-glycerol (dihexadec-9-enoyl, n-C16:1) → H+ + ADP + 1,2-dihexadec-9-enoyl-sn-glycerol 3-phosphate | cytoplasm | - | G_CUR73449__46__1 | -
Diacylglycerol kinase (n-C18:0) | ATP + 1,2-Diacyl-sn-glycerol (dioctadecanoyl, n-C18:0) → H+ + ADP + 1,2-dioctadecanoyl-sn-glycerol 3-phosphate | cytoplasm | - | G_CUR73449__46__1 | -
Diacylglycerol kinase (n-C18:1) | ATP + 1,2-Diacyl-sn-glycerol (dioctadec-11-enoyl, n-C18:1) → H+ + 1,2-dioctadec-11-enoyl-sn-glycerol 3-phosphate + ADP | cytoplasm | - | G_CUR73449__46__1 | -
Glycerophosphodiester phosphodiesterase (Glycerophosphoserine) | Glycerophosphoserine + H2O → H+ + Glycerol 3-phosphate + L-Serine | cytoplasm | 3.1.4.46 | G_CUR75767__46__1 | -
Glycerophosphodiester phosphodiesterase (Glycerophosphoglycerol) | Glycerophosphoglycerol + H2O → H+ + Glycerol 3-phosphate + Glycerol | cytoplasm | 3.1.4.46 | G_CUR75767__46__1 | -
Glycerophosphodiester phosphodiesterase (Glycerophosphoserine) | H2O + Glycerophosphoserine → H+ + L-Serine + Glycerol 3-phosphate | periplasm | 3.1.4.46 | G_CUR75767__46__1 | -
Glycerophosphodiester phosphodiesterase (Glycerophosphocholine) | H2O + Sn-Glycero-3-phosphocholine → H+ + Choline + Glycerol 3-phosphate | periplasm | 3.1.4.46, 3.1.4.2 | G_CUR75767__46__1 | -
Glycerophosphodiester phosphodiesterase (Glycerophosphoinositol) | H2O + Sn-Glycero-3-phospho-1-inositol → H+ + Glycerol 3-phosphate + Myo-Inositol | cytoplasm | 3.1.4.44 | G_CUR75767__46__1 | -
Glycerophosphodiester phosphodiesterase (Glycerophosphocholine) | Sn-Glycero-3-phosphocholine + H2O → H+ + Glycerol 3-phosphate + Choline | cytoplasm | 3.1.4.46, 3.1.4.2 | G_CUR75767__46__1 | -

Genes: G_CUR72146__46__1, G_CUR71789__46__1, G_CUR78378__46__1, G_CUR78812__46__1, G_CUR76920__46__1, G_CUR73985__46__1, G_CUR72021__46__1, G_CUR75485__46__1, G_CUR78765__46__1, G_CUR78124__46__1, G_CUR78633__46__1, G_CUR77294__46__1, G_CUR78850__46__1, G_CUR73445__46__1, G_CUR71197__46__1, G_CUR72763__46__1, G_CUR71371__46__1, G_CUR72765__46__1, G_CUR75738__46__1, G_CUR78214__46__1, G_CUR71285__46__1, G_CUR78716__46__1, G_CUR73792__46__1, G_CUR75772__46__1, G_CUR75988__46__1, G_CUR72001__46__1, G_CUR71740__46__1, G_CUR71201__46__1, G_CUR73449__46__1, G_CUR72598__46__1, G_CUR75767__46__1

Subsystem: Glycerophospholipid metabolism